Acinetobacter_pittii_TG6411_SEED_model (opencobra/COBRA.papers): genome-scale metabolic model of Acinetobacter pittii TG6411
File Acinetobacter_pittii_TG6411.RAST.fbamodel.sbml in the GitHub repository opencobra/COBRA.papers.

The model has 1718 reactions, 1864 metabolites and 1380 genes. Metabolites by compartment: cytosol_0 1622, extracellular_0 242.
The model file names no subsystems; reactions are grouped by the subsystem or pathway that their identifiers have in BiGG, VMH, KEGG or MetaCyc, so a group may be only a fragment of its pathway.

Subsystems (reactions, genes):
- Reactions with no subsystem: 468, 458
- Transport: 151, 179
- Exchange and demand reactions: 123, 0
- Purine metabolism: 70, 92
- Pyrimidine metabolism: 40, 63
- Arginine and proline metabolism: 34, 73
- Fatty acid biosynthesis: 28, 29
- Glycine, serine and threonine metabolism: 27, 66
- Porphyrin and chlorophyll metabolism: 25, 22
- Phenylalanine, tyrosine and tryptophan biosynthesis: 22, 36
- Glycolysis / Gluconeogenesis: 21, 55
- Nicotinate and nicotinamide metabolism: 20, 27
- Cysteine and methionine metabolism: 18, 37
- Fatty acid elongation: 18, 35
- Alanine, aspartate and glutamate metabolism: 18, 36
- Lipopolysaccharide biosynthesis: 18, 22
- Glyoxylate and dicarboxylate metabolism: 18, 51
- Histidine metabolism: 17, 38
- Folate biosynthesis: 15, 22
- Propanoate metabolism: 15, 19
- Ubiquinone and other terpenoid-quinone biosynthesis: 15, 25
- Amino sugar and nucleotide sugar metabolism: 15, 16
- Pyruvate metabolism: 14, 23
- Pentose phosphate pathway: 14, 27
- Valine, leucine and isoleucine degradation: 13, 37
- Pantothenate and CoA biosynthesis: 13, 19
- Terpenoid backbone biosynthesis: 13, 14
- Naphthalene degradation: 13, 21
- Benzoate degradation: 12, 29
- Vitamin B6 metabolism: 12, 15
- Tryptophan metabolism: 11, 17
- Citrate cycle (TCA cycle): 11, 18
- Pentose and glucuronate interconversions: 11, 16
- Valine, leucine and isoleucine biosynthesis: 11, 15
- Lysine biosynthesis: 11, 15
- Glutathione metabolism: 10, 23
- Biosynthesis of unsaturated fatty acids: 10, 4
- One carbon pool by folate: 10, 13
- Riboflavin metabolism: 9, 13
- Thiamine metabolism: 9, 9
- Lysine degradation: 9, 21
- beta-Alanine metabolism: 8, 37
- Glycerophospholipid metabolism: 8, 17
- Toluene degradation: 8, 15
- Phenylalanine metabolism: 8, 20
- Peptidoglycan biosynthesis: 7, 10
- Atrazine degradation: 7, 7
- Ascorbate and aldarate metabolism: 7, 10
- Inositol phosphate metabolism: 7, 15
- Fatty Acid Degradation: 7, 48
- Retinol metabolism: 7, 15
- Aminobenzoate degradation: 7, 10
- Phenylpropanoid biosynthesis: 6, 3
- Chlorocyclohexane and chlorobenzene degradation: 6, 9
- Fructose and mannose metabolism: 6, 9
- Anthocyanin biosynthesis: 6, 1
- Tyrosine metabolism: 6, 19
- Streptomycin biosynthesis: 5, 8
- Methane metabolism: 5, 6
- Fluorobenzoate degradation: 5, 4
- Taurine and hypotaurine metabolism: 5, 9
- Steroid biosynthesis: 5, 6
- Ether lipid metabolism: 5, 8
- Butanoate metabolism: 5, 11
- Geraniol degradation: 4, 11
- D-Glutamine and D-glutamate metabolism: 4, 12
- Galactose metabolism: 4, 7
- Xylene degradation: 4, 2
- Drug metabolism - other enzymes: 4, 6
- Chloroalkane and chloroalkene degradation: 4, 15
- Limonene and pinene degradation: 3, 6
- Caprolactam degradation: 3, 5
- alpha-Linolenic acid metabolism: 3, 9
- Nitrogen metabolism: 3, 6
- Polycyclic aromatic hydrocarbon degradation: 3, 4
- Cyanoamino acid metabolism: 3, 8
- Primary bile acid biosynthesis: 3, 11
- Phosphonate and phosphinate metabolism: 3, 5
- Sphingolipid metabolism: 3, 1
- Biosynthesis of 12-, 14- and 16-membered macrolides: 3, 1
- Drug metabolism - cytochrome P450: 3, 11
- Penicillin and cephalosporin biosynthesis: 3, 4
- Biotin metabolism: 3, 4
- Synthesis and degradation of ketone bodies: 3, 5
- Sulfur metabolism: 3, 4
- Glycerolipid metabolism: 3, 23
- Flavone and flavonol biosynthesis: 2, 3
- glycerol-3-phosphate to cytochrome bo oxidase electron transfer: 2, 1
- pyruvate fermentation to opines: 2, 2
- Carbon fixation pathways in prokaryotes: 2, 7
- Diterpenoid biosynthesis: 2, 1
- catechol degradation to beta-ketoadipate: 2, 4
- Carbon fixation in photosynthetic organisms: 2, 5
- Arachidonic acid metabolism: 2, 4
- D-Arginine and D-ornithine metabolism: 2, 2
- superpathway of chorismate metabolism: 2, 1
- Starch and sucrose metabolism: 2, 3
- adenosylcobalamin biosynthesis II (aerobic): 2, 1
- D-Alanine metabolism: 2, 7
- aerobic respiration I (cytochrome c): 2, 7
- Carotenoid biosynthesis: 2, 1
- Zeatin biosynthesis: 2, 2
- long-chain fatty acid activation: 2, 6
- Lipid A-core biosynthesis (E. coli K-12): 2, 0
- Biosynthesis of siderophore group nonribosomal peptides: 1, 5
- superpathway of purines degradation in plants: 1, 1
- homospermidine biosynthesis: 1, 1
- superpathway of (Kdo)2-lipid A biosynthesis: 1, 1
- (aminomethyl)phosphonate degradation: 1, 2
- kievitone detoxification: 1, 1
- anaerobic aromatic compound degradation (Thauera aromatica): 1, 4
- fluoroacetate and fluorothreonine biosynthesis: 1, 1
- Flavonoid biosynthesis: 1, 1
- Steroid degradation: 1, 1
- DDT degradation: 1, 1
- L-proline biosynthesis II (from arginine): 1, 2
- Ethylbenzene degradation: 1, 1
- fructan biosynthesis: 1, 3
- citrate lyase activation: 1, 2
- Butirosin and neomycin biosynthesis: 1, 4
- superpathway of phospholipid biosynthesis I (bacteria): 1, 1
- Clavulanic acid biosynthesis: 1, 2
- acetyl-CoA fermentation to butanoate II: 1, 1
- arachidonate metabolites biosynthesis: 1, 1
- rutin degradation: 1, 2
- Isoquinoline alkaloid biosynthesis: 1, 4
- Indole alkaloid biosynthesis: 1, 2
- superoxide radicals degradation: 1, 2
- TCA cycle VII (acetate-producers): 1, 2
- bile acid 7alpha-dehydroxylation: 1, 1
- Dioxin degradation: 1, 2
- rubber biosynthesis: 1, 1
- sophoraflavanone G biosynthesis: 1, 1
- formaldehyde oxidation II (glutathione-dependent): 1, 4
- aromatic biogenic amine degradation (bacteria): 1, 1
- superpathway of phospholipid biosynthesis II (plants): 1, 2
- ATP biosynthesis: 1, 6
- superpathway of methylglyoxal degradation: 1, 2
- acetoin degradation: 1, 4
- Selenocompound metabolism: 1, 2
- Metabolism of xenobiotics by cytochrome P450: 1, 11
- propene degradation: 1, 1
- Glycosphingolipid biosynthesis - ganglio series: 1, 1
- beta-pyrazole-1-ylalanine biosynthesis: 1, 1
- L-methionine salvage from L-homocysteine: 1, 2
- pyruvate fermentation to hexanol (engineered): 1, 1
- L-lysine biosynthesis V: 1, 2
- L-valine degradation I: 1, 1
- Sesquiterpenoid and triterpenoid biosynthesis: 1, 2
- superpathway of cytosolic glycolysis (plants), pyruvate dehydrogenase and TCA cycle: 1, 3
- trehalose biosynthesis I: 1, 1
- superpathway of histidine, purine, and pyrimidine biosynthesis: 1, 1
- pyruvate fermentation to ethanol II: 1, 2
- L-cysteine degradation III: 1, 1
- superpathway of purine nucleotides de novo biosynthesis II: 1, 2
- 2'-deoxymugineic acid phytosiderophore biosynthesis: 1, 2

Biomass reaction GramNegativeBiomass auto biomass: 0.00309647 NAD + 0.00309647 Cu2+ + 0.00309647 Mn2+ + 0.219088 L-Glutamine + 0.00309647 Riboflavin + 0.00309647 fe3 + 0.135407 GTP + 0.00309647 Zn2+ + 0.0124335 dCTP + 0.179456 L-Serine + RNA transcription + 0.00309647 Putrescine + 0.184355 L-Proline + 0.0124335 dGTP + 0.00309647 Pyridoxal phosphate + 0.200831 L-Asparagine + 0.0841036 CTP + 0.00309647 Mg + 0.00309647 Spermidine + 0.50987 Glycine + 0.211073 L-Threonine + 0.0196116 TTP + 0.00309647 5-Methyltetrahydrofolate + 0.00309647 2-Demethylmenaquinone 8 + 40.1102 ATP + 0.00309647 ACP + 0.00309647 NADP + Protein biosynthesis + 0.120677 L-Tyrosine + 0.127801 L-Methionine + 0.0792636 L-Histidine + 0.375389 L-Leucine + 0.241799 L-Isoleucine + 0.00309647 CoA + 0.00309647 10-Formyltetrahydrofolate + 0.010648 phosphatidylethanolamine dioctadecanoyl + 0.0908319 UTP + 0.352233 L-Valine + 0.00309647 Ca2+ + 0.0472019 L-Tryptophan + 0.00309647 Menaquinone 8 + 0.00309647 Heme + 0.00309647 Sulfate + 0.154519 L-Phenylalanine + 0.0250106 core oligosaccharide lipid A + 0.00309647 Cl- + 0.00309647 Calomide + 0.0196116 dATP + DNA replication + 0.010648 Anteisoheptadecanoylcardiolipin (B. subtilis) + 0.200831 L-Aspartate + 0.246697 L-Arginine + 0.00309647 Siroheme + 35.5403 H2O + 0.010648 Dianteisoheptadecanoylphosphatidylglycerol + 0.010648 Phosphatidylglycerol dioctadecanoyl + 0.285438 L-Lysine + 0.00309647 S-Adenosyl-L-methionine + 0.010648 Isoheptadecanoylcardiolipin (B. subtilis) + 0.00309647 Ubiquinone-8 + 0.00309647 GSH + 0.0250106 Peptidoglycan polymer (n subunits) + 0.00309647 TPP + 0.219088 L-Glutamate + 0.010648 Diisoheptadecanoylphosphatidylglycerol + 0.0761465 L-Cysteine + 0.010648 Stearoylcardiolipin (B. subtilis) + 0.00309647 Tetrahydrofolate + 0.427934 L-Alanine + 0.010648 Diisoheptadecanoylphosphatidylethanolamine + 0.00309647 FAD + 0.00309647 K+ + 0.00309647 Fe2+ + 0.00309647 Co2+ + 0.010648 Dianteisoheptadecanoylphosphatidylethanolamine + 0.0250106 Bactoprenyl diphosphate => 0.484608 PPi + Biomass + 0.00309647 apo-ACP + 39.9969 Phosphate + 0.00309647 Dimethylbenzimidazole + 0.0250106 Peptidoglycan polymer (n-1 subunits) + 0.00309647 Cobinamide + 40 ADP + 40 H+